Phenylalanine metabolism in Magnetococcus sp. (strain MC-1)
Subsystem of Path2Models BMID000000140282, a genome-scale metabolic model of Magnetococcus sp. (strain MC-1). It holds 6 reactions and 3 genes.
The model assigns no subsystems; reactions are grouped by the KEGG pathway of their KEGG reaction, so a group may be only a fragment of its pathway. Arrows are two-way because the pipeline did not curate directions.

1. L-Phenylalanine:2-oxoglutarate aminotransferase, EC 2.6.1.1, 2.6.1.24, 2.6.1.42, 2.6.1.5, 2.6.1.57, 2.6.1.58, 2.6.1.60, 2.6.1.7, 2.6.1.9
   2-oxoglutarate + L-phenylalanine ⇌ keto-phenylpyruvate + L-glutamate  (intracellular)
   Genes: Mmc1_3594 or Mmc1_0698

2. L-phenylalanine:NAD+ oxidoreductase (deaminating), EC 1.4.1.20, 1.4.1.9
   H2O + NAD(+) + L-phenylalanine ⇌ H(+) + NADH(2-) + NH4(+) + keto-phenylpyruvate  (intracellular)
   Genes: Mmc1_0698 or Mmc1_3594

3. (S)-3-hydroxyacyl-CoA:NAD+ oxidoreductase, EC 1.1.1.157, 1.1.1.35
   H(+) + NADH(2-) + 3-oxoadipyl-CoA(5-) ⇌ 3-hydroxyadipyl-CoA + NAD(+)  (intracellular)
   Genes: Mmc1_3556

4. (3S)-3-hydroxyacyl-CoA hydro-lyase, EC 4.2.1.17
   H2O + 2,3-didehydroadipoyl-CoA ⇌ 3-hydroxyadipyl-CoA  (intracellular)
   Genes: Mmc1_3556

5. L-Phenylalanine:oxygen oxidoreductase (deaminating), EC 1.4.3.2
   H2O + dioxygen + L-phenylalanine ⇌ NH4(+) + keto-phenylpyruvate + hydrogen peroxide  (intracellular)
   Genes: Mmc1_0698 or Mmc1_3594

6. L-phenylalanine:pyruvate aminotransferase, EC 2.6.1.58
   pyruvate + L-phenylalanine ⇌ keto-phenylpyruvate + L-alanine zwitterion  (intracellular)
   Genes: Mmc1_0698 or Mmc1_3594

Genes: Mmc1_3594, Mmc1_0698, Mmc1_3556